Organism: Homo sapiens
Category: Metabolic

Description:
A triglyceride (TG, triacylglycerol, TAG, or triacylglyceride) is an ester derived from glycerol and three fatty acids. Triglycerides are the main constituents of body fat in humans and other animals, as well as vegetable fat. They are also present in the blood to enable the bidirectional transference of adipose fat and blood glucose from the liver, and are a major component of human skin oils. (Wikipedia) De novo biosynthesis of triglycerides is also known as the phosphatidic acid pathway, and it is mainly associated with the liver and adipose tissue. All membrane-localized enzymes are coloured dark green in the image. First, dihydroxyacetone phosphate (or glycerone phosphate) from glycolysis is used by the cytosolic enzyme glycerol-3-phosphate dehydrogenase [NAD(+)] to synthesize sn-glycerol 3-phosphate. Second, the mitochondrial outer membrane enzyme glycerol-3-phosphate acyltransferase esterifies an acyl-group to the sn-1 position of sn-glycerol 3-phosphate to form 1-acyl-sn-glycerol 3-phosphate (lysophosphatidic acid or LPA). The next three steps are localized to the endoplasmic reticulum membrane. The enzyme 1-acyl-sn-glycerol-3-phosphate acyltransferase converts LPA into phosphatidic acid (1,2-diacyl-sn-glycerol 3-phosphate) by esterifying an acyl-group to the sn-2 position of the glycerol backbone. Next, magnesium-dependent phosphatidate phosphatase catalyzes the conversion of phosphatidic acid into diacylglycerol. Last, the enzyme diacylglycerol O-acyltransferase synthesizes triacylglycerol from diacylglycerol and a fatty acyl-CoA.

Reactions and transport:
1. NADH + Dihydroxyacetone phosphate + Hydrogen Ion => NAD + Glycerol 3-phosphate; catalyst: Glycerol-3-phosphate dehydrogenase [NAD(+)], cytoplasmic (GPD1)
2. alpha-Linolenoyl-CoA + Glycerol 3-phosphate => Coenzyme A + LPA(18:3(9Z,12Z,15Z)/0:0); catalyst: Glycerol-3-phosphate acyltransferase 1, mitochondrial (GPAM)
3. LPA(18:3(9Z,12Z,15Z)/0:0) + Eicosatetraenoyl-CoA => Coenzyme A + PA(18:3(9Z,12Z,15Z)/20:4(8Z,11Z,14Z,17Z)); catalyst: 1-acyl-sn-glycerol-3-phosphate acyltransferase alpha (AGPAT1)
4. Water + PA(18:3(9Z,12Z,15Z)/20:4(8Z,11Z,14Z,17Z)) => DG(18:3(9Z,12Z,15Z)/20:4(8Z,11Z,14Z,17Z)/0:0) + Phosphate; catalyst: Phosphatidate phosphatase LPIN1 (LPIN1)
5. Clupanodonoyl-CoA + DG(18:3(9Z,12Z,15Z)/20:4(8Z,11Z,14Z,17Z)/0:0) => Coenzyme A + TG(18:3(9Z,12Z,15Z)/20:4(8Z,11Z,14Z,17Z)/22:5(7Z,10Z,13Z,16Z,19Z)); catalyst: Diacylglycerol O-acyltransferase 1 (DGAT1)

Linked pathways:
Glycolysis via Dihydroxyacetone phosphate

Proteins:
Glycerol-3-phosphate acyltransferase 1, mitochondrial (GPAM, Q9HCL2); Glycerol-3-phosphate dehydrogenase [NAD(+)], cytoplasmic (GPD1, P21695); 1-acyl-sn-glycerol-3-phosphate acyltransferase alpha (AGPAT1, Q99943); Diacylglycerol O-acyltransferase 1 (DGAT1, O75907); Phosphatidate phosphatase LPIN1 (LPIN1, Q14693)

Metabolites:
Clupanodonoyl-CoA; Coenzyme A; DG(18:3(9Z,12Z,15Z)/20:4(8Z,11Z,14Z,17Z)/0:0); Dihydroxyacetone phosphate; Eicosatetraenoyl-CoA; Glycerol 3-phosphate; Hydrogen Ion; LPA(18:3(9Z,12Z,15Z)/0:0); NAD; NADH; PA(18:3(9Z,12Z,15Z)/20:4(8Z,11Z,14Z,17Z)); Phosphate; TG(18:3(9Z,12Z,15Z)/20:4(8Z,11Z,14Z,17Z)/22:5(7Z,10Z,13Z,16Z,19Z)); Water; alpha-Linolenoyl-CoA

References:
PMID 18238778, PMID 21873652, PMID 16214399, PMID 8944226, PMID 24549054, PMID 7772607, PMID 14702039, PMID 17974005

Pathway: De Novo Triacylglycerol Biosynthesis TG(18:3(9Z,12Z,15Z)/20:4(8Z,11Z,14Z,17Z)/22:5(7Z,10Z,13Z,16Z,19Z)) (SMP0025748, PW026623)